Selenocompound metabolism - Streptococcus suis YB51 (serotype 3)
KEGG pathway ssuy00450
Organism: Streptococcus suis YB51 (serotype 3) (Prokaryotes > Bacteria > Bacilli > Streptococcus)
Genes are placed on KEGG's reference pathway by orthology. The organism may not use every step.
Class: Metabolism > Metabolism of other amino acids

Reactions:
L-Selenocysteine => L-Alanine + Hydrogen selenide. L-Selenocysteine + Reduced acceptor <=> Hydrogen selenide + L-Alanine + Acceptor (R03599, EC 4.4.1.16). Catalysed by cysteine desulfurase / selenocysteine lyase: YB51_8505.
L-Selenocysteine => L-Selenocystathionine. O-Phosphorylhomoserine + L-Selenocysteine <=> L-Selenocystathionine + Orthophosphate (R04944, EC 2.5.1.48). Catalysed by cystathionine gamma-synthase: YB51_6910.
L-Selenocystathionine => Selenohomocysteine. L-Selenocystathionine + H2O <=> Selenohomocysteine + Ammonia + Pyruvate (R04941, EC 4.4.1.13). Catalysed by cysteine-S-conjugate beta-lyase: YB51_6905.
Selenohomocysteine => L-Selenomethionine. Selenohomocysteine + 5-Methyltetrahydropteroyltri-L-glutamate <=> L-Selenomethionine + Tetrahydropteroyltri-L-glutamate (R09365, EC 2.1.1.14). Catalysed by 5-methyltetrahydropteroyltriglutamate--homocysteine methyltransferase: YB51_7970.
L-Selenomethionine => Selenomethionyl-tRNA(Met). ATP + L-Selenomethionine + tRNA(Met) <=> AMP + Diphosphate + Selenomethionyl-tRNA(Met) (R04773, EC 6.1.1.10). Catalysed by methionyl-tRNA synthetase: YB51_6200.
L-Selenocysteine => L-Selenocystathionine. O-Succinyl-L-homoserine + L-Selenocysteine <=> L-Selenocystathionine + Succinate (R04946, EC 2.5.1.48). Catalysed by cystathionine gamma-synthase: YB51_6910.
Selenite => Hydrogen selenide. Hydrogen selenide + 3 NADP+ + 3 H2O <=> Selenite + 3 NADPH + 5 H+ (R03596, EC 1.8.1.9). Catalysed by thioredoxin reductase (NADPH): YB51_7780.
Methylselenic acid => Methaneselenol. 2 NADPH + 2 H+ + Methylselenic acid <=> 2 NADP+ + 2 H2O + Methaneselenol (R09372, EC 1.8.1.9). Catalysed by thioredoxin reductase (NADPH): YB51_7780.
